Pentose phosphate pathway in Pseudomonas fluorescens (strain Pf0-1)
Subsystem of Path2Models BMID000000141144, a genome-scale metabolic model of Pseudomonas fluorescens (strain Pf0-1). It holds 36 reactions and 64 genes.
The model assigns no subsystems; reactions are grouped by the KEGG pathway of their KEGG reaction, so a group may be only a fragment of its pathway. Arrows are two-way because the pipeline did not curate directions.

1. D-fructose-1,6-bisphosphate D-glyceraldehyde-3-phosphate-lyase (glycerone-phosphate-forming) (MNXR2184_i), EC 4.1.2.13
   D-fructofuranose 1,6-bisphosphate(4-) ⇌ D-glyceraldehyde 3-phosphate + glycerone phosphate  (intracellular)
   Genes: Pfl01_5259 or Pfl01_5262 or MetaCyc_GJBD_919_MONOMER or MetaCyc_GJBD_3949_MONOMER or MetaCyc_GJBD_3627_MONOMER or MetaCyc_GJBD_5348_MONOMER or MetaCyc_GJBD_5351_MONOMER

2. D-glyceraldehyde 3-phosphate:NADP+ oxidoreductase (MNXR6972_i), EC 1.2.1.9
   H2O + NADP(+) + D-glyceraldehyde 3-phosphate ⇌ 2 H(+) + 3-phospho-D-glycerate + NADPH  (intracellular)
   Genes: Pfl01_2492

3. 2-dehydro-3-deoxy-D-gluconate-6-phosphate D-glyceraldehyde-3-phosphate-lyase (MNXR1488_i), EC 4.1.2.-, 4.1.2.14
   pyruvate + D-glyceraldehyde 3-phosphate ⇌ 2-dehydro-3-deoxy-6-phosphonato-D-gluconate(3-)  (intracellular)
   Genes: Pfl01_4361 or MetaCyc_GJBD_4426_MONOMER

4. ATP:2-dehydro-3-deoxy-D-gluconate 6-phosphotransferase (MNXR1485_i), EC 2.7.1.45
   H(+) + 2-dehydro-3-deoxy-6-phosphonato-D-gluconate(3-) + ADP ⇌ ATP + 2-dehydro-3-deoxy-D-gluconate  (intracellular)
   Genes: Pfl01_3085 or MetaCyc_GJBD_3133_MONOMER

5. 6-Phospho-D-gluconate hydro-lyase(2-dehydro-3-deoxy-6-phospho-D-gluconate-forming) (MNXR1874_i), EC 4.2.1.12
   H2O + 2-dehydro-3-deoxy-6-phosphonato-D-gluconate(3-) ⇌ 6-phosphonatooxy-D-gluconate  (intracellular)
   Genes: Pfl01_4375 or MetaCyc_GJBD_4440_MONOMER

6. 6-Phospho-2-dehydro-D-gluconate:NAD+ 2-oxidoreductase (MNXR14937_i), EC 1.1.1.43
   H(+) + NADH(2-) + 6-phospho-2-dehydro-D-gluconate(3-) ⇌ 6-phosphonatooxy-D-gluconate + NAD(+)  (intracellular)
   Genes: Pfl01_2904

7. 6-phospho-D-gluconate:NADP+ 2-oxidoreductase (MNXR4191_i), EC 1.1.1.43
   H(+) + 6-phospho-2-dehydro-D-gluconate(3-) + NADPH ⇌ 6-phosphonatooxy-D-gluconate + NADP(+)  (intracellular)
   Genes: Pfl01_2904 or MetaCyc_GJBD_85_MONOMER

8. 6-phospho-D-gluconate:NADP+ 2-oxidoreductase (decarboxylating) (MNXR2793_i), EC 1.1.1.-, 1.1.1.44
   CO(2) + D-ribulose 5-phosphate(2-) + NADPH ⇌ 6-phosphonatooxy-D-gluconate + NADP(+)  (intracellular)
   Genes: Pfl01_2586 or MetaCyc_GJBD_2632_MONOMER or MetaCyc_GJBD_719_MONOMER

9. 6-Phospho-D-glucono-1,5-lactone lactonohydrolase (MNXR4190_i), EC 3.1.1.31
   H2O + 6-O-phosphono-D-glucono-1,5-lactone ⇌ H(+) + 6-phosphonatooxy-D-gluconate  (intracellular)
   Genes: Pfl01_4362 or MetaCyc_GJBD_4427_MONOMER

10. ATP:D-Gluconate 6-phosphotransferase (MNXR2794_i), EC 2.7.1.12
   H(+) + 6-phosphonatooxy-D-gluconate + ADP ⇌ ATP + D-gluconate  (intracellular)
   Genes: Pfl01_4336 or MetaCyc_GJBD_4401_MONOMER

11. D-Glucono-1,5-lactone lactonohydrolase (MNXR5689_i), EC 3.1.1.17
   H2O + D-glucono-1,5-lactone ⇌ H(+) + D-gluconate  (intracellular)
   Genes: Pfl01_2803 or MetaCyc_GJBD_2849_MONOMER or MetaCyc_GJBD_3501_MONOMER or MetaCyc_GJBD_4197_MONOMER

12. D-Gluconate:(acceptor) 2-oxidoreductase (MNXR59281_i), EC 1.1.99.3
   H(+) + D-gluconate + FAD ⇌ H(+) + FADH2 + 2-dehydro-D-gluconate  (intracellular)
   Genes: Pfl01_0085 or Pfl01_0086 or Pfl01_0936 or Pfl01_2771

13. ATP:2-dehydro-D-gluconate 6-phosphate (MNXR8260_i), EC 2.7.1.13
   H(+) + 6-phospho-2-dehydro-D-gluconate(3-) + ADP ⇌ ATP + 2-dehydro-D-gluconate  (intracellular)
   Genes: Pfl01_2902 or MetaCyc_GJBD_2948_MONOMER

14. D-gluconate:NADP+ 2-oxidoreductase (MNXR6884_i), EC 1.1.1.215
   H(+) + 2-dehydro-D-gluconate + NADPH ⇌ D-gluconate + NADP(+)  (intracellular)
   Genes: Pfl01_0936 or Pfl01_2771 or Pfl01_0085 or Pfl01_0086

15. D-glucose-6-phosphate:NADP+ 1-oxidoreductase (MNXR2456_i), EC 1.1.1.49
   H(+) + 6-O-phosphono-D-glucono-1,5-lactone + NADPH ⇌ NADP(+) + beta-D-glucose 6-phosphate(2-)  (intracellular)
   Genes: Pfl01_2587 or Pfl01_4363 or MetaCyc_GJBD_2633_MONOMER or MetaCyc_GJBD_4428_MONOMER

16. alpha-D-Glucose 6-phosphate ketol-isomerase (MNXR6501_i), EC 5.1.3.15, 5.3.1.9
   alpha-D-glucose 6-phosphate(2-) ⇌ beta-D-glucose 6-phosphate(2-)  (intracellular)
   Genes: Pfl01_4813 or Pfl01_5618

17. beta-D-Glucose:NADP+ 1-oxoreductase (MNXR6068_i), EC 1.1.1.119, 1.1.1.47
   H(+) + D-glucono-1,5-lactone + NADPH ⇌ beta-D-glucose + NADP(+)  (intracellular)
   Genes: Pfl01_1840 or MetaCyc_GJBD_1869_MONOMER

18. beta-D-Glucose:NAD+ 1-oxoreductase (MNXR14840_i), EC 1.1.1.118, 1.1.1.47
   H(+) + NADH(2-) + D-glucono-1,5-lactone ⇌ beta-D-glucose + NAD(+)  (intracellular)
   Genes: Pfl01_1840

19. beta-D-Glucose:oxygen 1-oxidoreductase (MNXR6933_i), EC 1.1.3.4, 1.1.3.5
   beta-D-glucose + dioxygen ⇌ hydrogen peroxide + D-glucono-1,5-lactone  (intracellular)
   Genes: Pfl01_1840

20. D-glucose:ubiquinone oxidoreductase (MNXR36337_i), EC 1.1.5.2
   D-glucono-1,5-lactone + Ubiquinol ⇌ D-glucopyranose + Ubiquinone  (intracellular)
   Genes: Pfl01_4577

21. D-glucose:acceptor 1-oxidoreductase (MNXR56635_i), EC 1.1.99.10, 1.1.99.35
   AH2 + D-glucono-1,5-lactone ⇌ D-glucopyranose + an oxidized electron acceptor  (intracellular)
   Genes: Pfl01_4577

22. Sedoheptulose-7-phosphate:D-glyceraldehyde-3-phosphate glycolaldehyde transferase (MNXR56324_i), EC 2.2.1.1
   sedoheptulose 7-phosphate(2-) + D-glyceraldehyde 3-phosphate ⇌ D-xylulose 5-phosphate(2-) + D-ribose 5-phosphate  (intracellular)
   Genes: Pfl01_2718 or Pfl01_2719 or Pfl01_5267 or MetaCyc_GJBD_2764_MONOMER or MetaCyc_GJBD_2765_MONOMER or MetaCyc_GJBD_5356_MONOMER

23. ATP:D-ribose-5-phosphate diphosphotransferase (MNXR55861_i), EC 2.7.6.1
   H(+) + AMP + 5-phosphoribosyl diphosphate ⇌ ATP + D-ribose 5-phosphate  (intracellular)
   Genes: Pfl01_4753 or MetaCyc_GJBD_4822_MONOMER

24. ATP:D-ribose 5-phosphotransferase (MNXR57089_i), EC 2.7.1.15
   H(+) + ADP + D-ribose 5-phosphate ⇌ ATP + beta-D-ribose  (intracellular)
   Genes: Pfl01_1923

25. D-ribose-5-phosphate aldose-ketose-isomerase (MNXR55894_i), EC 5.3.1.20, 5.3.1.6
   D-ribulose 5-phosphate(2-) ⇌ D-ribose 5-phosphate  (intracellular)
   Genes: Pfl01_5382 or MetaCyc_GJBD_5471_MONOMER

26. D-Ribose 1,5-phosphomutase (MNXR55844_i), EC 5.4.2.2, 5.4.2.7
   alpha-D-ribose 1-phosphate(2-) ⇌ D-ribose 5-phosphate  (intracellular)
   Genes: Pfl01_2670 or Pfl01_5542

27. D-Ribulose-5-phosphate 3-epimerase (MNXR4653_i), EC 5.1.3.1
   D-xylulose 5-phosphate(2-) ⇌ D-ribulose 5-phosphate(2-)  (intracellular)
   Genes: Pfl01_5120 or MetaCyc_GJBD_5208_MONOMER

28. D-Fructose 6-phosphate:D-glyceraldehyde-3-phosphate glycolaldehyde transferase (MNXR35646_i), EC 2.2.1.1
   D-xylulose 5-phosphate(2-) + D-erythrose 4-phosphate(2-) ⇌ D-glyceraldehyde 3-phosphate + beta-D-fructofuranose 6-phosphate(2-)  (intracellular)
   Genes: Pfl01_2718 or Pfl01_2719 or Pfl01_5267 or MetaCyc_GJBD_2764_MONOMER or MetaCyc_GJBD_2765_MONOMER or MetaCyc_GJBD_5356_MONOMER

29. sedoheptulose-7-phosphate:D-glyceraldehyde-3-phosphate glyceronetransferase (MNXR35645_i), EC 2.2.1.2
   D-erythrose 4-phosphate(2-) + beta-D-fructofuranose 6-phosphate(2-) ⇌ sedoheptulose 7-phosphate(2-) + D-glyceraldehyde 3-phosphate  (intracellular)
   Genes: Pfl01_3847 or MetaCyc_GJBD_3896_MONOMER

30. D-Fructose-1,6-bisphosphate 1-phosphohydrolase (MNXR39683_i), EC 3.1.3.11
   H2O + D-fructofuranose 1,6-bisphosphate(4-) ⇌ beta-D-fructofuranose 6-phosphate(2-) + phosphate  (intracellular)
   Genes: Pfl01_0352 or MetaCyc_GJBD_360_MONOMER

31. alpha-D-Glucose 6-phosphate ketol-isomerase (MNXR35757_i), EC 5.3.1.9
   beta-D-fructofuranose 6-phosphate(2-) ⇌ alpha-D-glucose 6-phosphate(2-)  (intracellular)
   Genes: Pfl01_4813 or MetaCyc_GJBD_4888_MONOMER

32. ATP:D-fructose-6-phosphate 1-phosphotransferase (MNXR39694_i), EC 2.7.1.11
   H(+) + D-fructofuranose 1,6-bisphosphate(4-) + ADP ⇌ ATP + beta-D-fructofuranose 6-phosphate(2-)  (intracellular)
   Genes: Pfl01_0352

33. ADP:D-fructose-6-phosphate 1-phosphotransferase (MNXR39702_i), EC 2.7.1.146
   H(+) + AMP + D-fructofuranose 1,6-bisphosphate(4-) ⇌ ADP + beta-D-fructofuranose 6-phosphate(2-)  (intracellular)
   Genes: Pfl01_0352

34. ATP:ribose-1,5-bisphosphate phosphotransferase (MNXR55872_i), EC 2.7.4.23
   5-phosphoribosyl diphosphate + ADP ⇌ ATP + alpha-D-ribose 1,5-bisphosphate  (intracellular)
   Genes: Pfl01_4269

35. R02750 (MNXR34453_i), EC 2.7.1.15
   H(+) + 2-deoxy-D-ribofuranose 5-phosphate(2-) + ADP ⇌ ATP + Deoxyribose  (intracellular)
   Genes: Pfl01_1923

36. ATP:(R)-glycerate 2-phosphotransferase (MNXR2757_i), EC 2.7.1.165, 2.7.1.31
   H(+) + 2-phospho-D-glycerate + ADP ⇌ D-glycerate + ATP  (intracellular)
   Genes: MetaCyc_GJBD_1618_MONOMER